One subsystem of AGORA2 Staphylococcus aureus PM1, a genome-scale metabolic model of Staphylococcus aureus PM1, version 2.01: 5 reactions and 6 genes.

- Coenzyme A + proton + Hydroxymethylglutaryl-CoA <-> Acetoacetyl-CoA + Acetyl-CoA + Water in the cytosol. Hydroxymethylglutaryl CoA synthase (EC 2.3.3.10), encoded by SAPM1_RS01540 or SAPM1_RS01790.
- ATP + (R)-mevalonate -> (R)-5-phosphonatomevalonate(3-) + ADP + proton in the cytosol. Mevalonate Kinase (ATP) Cytosol, encoded by SAPM1_RS09370.
- (R)-5-phosphonatomevalonate(3-) + ATP -> (R)-5-Diphosphomevalonate + ADP in the cytosol. Phosphomevalonate Kinase, Cytosol, encoded by SAPM1_RS09360.
- (R)-5-Diphosphomevalonate + ATP -> ADP + Carbon dioxide + Isopentenyl diphosphate + hydrogenphosphate in the cytosol. Diphosphomevalonate Decarboxylase, Cytosol, encoded by SAPM1_RS09365.
- Isopentenyl diphosphate <-> Dimethylallyl diphosphate in the cytosol. Isopentenyl-Diphosphate D-Isomerase (EC 5.3.3.2), encoded by SAPM1_RS13705.

Genes: SAPM1_RS09365, SAPM1_RS01540, SAPM1_RS01790, SAPM1_RS13705, SAPM1_RS09370, SAPM1_RS09360

Subsystem: Squalene and cholesterol synthesis